1267000.5 (emmamglass/PATHGENN): Reactions with no subsystem
Organism: Metamycoplasma hominis ATCC 27545
54 reactions and 17 genes.
Gene identifiers with a prefix, such as cad:Curi_c25190, appear to be sequence matches in KEGG and can belong to other species.

1. ATP:adenylylsulfate 3'-phosphotransferase (rxn03372_c), EC 2.7.1.25
   Adenylylselenate + ATP ⇌ 3'-Phosphoadenylylselenate + ADP + H+  (cytosol)
   Genes: cad:Curi_c25190 or nio:NITINOP_1277 or thal:A1OE_1320 or noa:BKM31_10935

2. 3'(2'),5'-BISPHOSPHATE-NUCLEOTIDASE-RXN (rxn32810_c), EC 3.1.3.7
   Adenosine 3-5-bisphosphate + H2O → AMP + Phosphate  (cytosol)
   Genes: dat:HRM2_10850 or mhom:MLBD4_03060 or dal:Dalk_2742 or pbut:DTO10_18925 or mhom:MLBD4_03065

3. Monocarboxylic acid amide amidohydrolase (rxn06522_c), EC 3.5.1.4
   Monocarboxylic acid amide + H2O ⇌ Carboxylic acid + NH3  (cytosol)
   Genes: vei:Veis_0353 or lagg:B0E33_10030

4. NADH:(quinone-acceptor) oxidoreductase (rxn06429_c), EC 1.6.5.2
   Vitamin K + NADH + H+ ⇌ Reduced Vitamin K + NAD  (cytosol)
   Genes: baml:BAM5036_0756

5. ATP:N-acetyl-D-glucosamine 1-phosphotransferase (rxn15882_c), EC 2.7.1.162
   N-Acetyl-beta-D-glucosamine + ATP ⇌ 2-acetamido-2-deoxy-1-O-phosphonato-alpha-D-glucopyranose + ADP + H+  (cytosol)
   Genes: mpar:F7D14_00645

6. 4-(phosphonooxy)threonine:NAD oxidoreductase (rxn11663_c), EC 1.1.1.262
   NAD + 4-(Phosphonooxy)-threonine → NADH + CO2 + 3-Amino-2-oxopropyl phosphate  (cytosol)
   Genes: rhj:HZY79_12550

7. Atp:L-Selenomethione S-Adenosyltransferase (rxn03264_c), EC 2.5.1.6
   Selenomethionine + H2O + ATP ⇌ Se-Adenosylselenomethionine + Phosphate + PPi + H+  (cytosol)
   Genes: mhom:MLBD4_02150

8. Purine-Nucleoside:Phosphate Ribosyltransferase (rxn01684_c), EC 2.4.2.1
   Purine + Ribose 1-phosphate → Nebularine + Phosphate  (cytosol)
   Genes: mhom:MLBD4_01980

9. [enzyme]-S-sulfanylcysteine:tRNA-uridine sulfurtransferase(ATP-hydrolysing) (rxn14132_c), EC 2.8.1.4
   tRNA uridine + C15812 + ATP ⇌ tRNA containing s2U + C15811 + PPi + AMP  (cytosol)
   Genes: mhom:MLBD4_00690

10. Glycerol-3-Phosphate: Acyl-Coa Acyltransferase (16:0) (rxn10202_c), EC 2.3.1.15
   H+ + Glycerol-3-phosphate + Palmitoyl-CoA → 1-hexadecanoyl-sn-glycerol 3-phosphate + CoA  (cytosol)

11. palmitoyl-1-acylglycerol-3-phosphate O-acyltransferase (rxn10211_c), EC 2.3.1.51
   Palmitoyl-CoA + 1-hexadecanoyl-sn-glycerol 3-phosphate → CoA + 1,2-dihexadecanoyl-sn-glycerol 3-phosphate  (cytosol)

12. CDP-diacylglycerol synthetase (n-C16:0) (rxn08309_c), EC 2.7.7.41
   1,2-dihexadecanoyl-sn-glycerol 3-phosphate + CTP → CDP-1,2-dihexadecanoylglycerol + PPi + H+  (cytosol)

13. Phosphatidylglycerol synthase (n-C16:0) (rxn09111_c), EC 2.7.8.5
   Glycerol-3-phosphate + CDP-1,2-dihexadecanoylglycerol → Phosphatidylglycerophosphate dihexadecanoyl + CMP  (cytosol)

14. Lipid composition (lipid_rxn)
   0.005 Phosphatidylglycerol dioctadecanoyl + 0.005 Diglucosyl-1,2 dimyristoylglycerol + 0.005 Monoglucosyl-1,2 dimyristoylglycerol + 0.005 Phosphatidylglycerophosphate ditetradecanoyl + 0.005 Phosphatidylglycerophosphate dihexadecanoyl + 0.005 Diglucosyl-1,2 dipalmitoylglycerol + 0.005 Monoglucosyl-1,2 dipalmitoylglycerol → Lipid  (cytosol)

15. Biomass Reaction (biomass_GmNeg)
   0.4 Protein biosynthesis + 0.15 RNA transcription + 0.05 DNA replication + 0.05 Lipid + 0.2 Cofactor Pool + 20 H2O + 20 ATP → Biomass + 20 ADP + 20 Phosphate  (cytosol)

16. Phosphatidate phosphatase (n-C16:0) (rxn09065_c), EC 3.1.3.4
   H2O + 1,2-dihexadecanoyl-sn-glycerol 3-phosphate → 1,2-Diacyl-sn-glycerol dihexadecanoyl + Phosphate + H+  (cytosol)

17. palmitoyl-UDP-glucosyltransferase (monoglucosyl) (rxn10280_c)
   UDP-glucose + 1,2-Diacyl-sn-glycerol dihexadecanoyl → UDP + Monoglucosyl-1,2 dipalmitoylglycerol  (cytosol)

18. palmitoyl-UDP-glucosyltransferase (diglucosyl) (rxn10271_c)
   UDP-glucose + Monoglucosyl-1,2 dipalmitoylglycerol → Diglucosyl-1,2 dipalmitoylglycerol + UDP  (cytosol)

19. RNA transcription (rna_rxn)
   0.5 CTP + 0.5 UTP + 2 ATP + 0.5 GTP + H2O → RNA transcription + 2 ADP + 2 Phosphate + PPi  (cytosol)

20. acetyl-CoA carboxylase carboxyl transferase subunit alpha (rxn11196_c)
   H2O + ATP + CO2 + Acetyl-CoA → ADP + Phosphate + 2 H+ + Malonyl-CoA  (cytosol)

21. fatty-acyl-CoA synthase (n-C18:0CoA) (rxn09427_c)
   Malonyl-CoA + 2 NADPH + 3 H+ + Palmitoyl-CoA → strcoa + H2O + 2 NADP + CoA + CO2  (cytosol)

22. stearoyl-1-acylglycerol-3-phosphate O-acyltransferase (rxn10213_c), EC 2.3.1.51
   1-octadecanoyl-sn-glycerol 3-phosphate + H+ + strcoa → 1,2-dioctadecanoyl-sn-glycerol 3-phosphate + CoA  (cytosol)

23. CDP-diacylglycerol synthetase (n-C18:0) (rxn08311_c), EC 2.7.7.41
   CTP + 1,2-dioctadecanoyl-sn-glycerol 3-phosphate → PPi + H+ + CDP-1,2-dioctadecanoylglycerol  (cytosol)

24. Phosphatidylglycerol synthase (n-C18:0) (rxn09113_c), EC 2.7.8.5
   CDP-1,2-dioctadecanoylglycerol + Glycerol-3-phosphate → Phosphatidylglycerophosphate dioctadecanoyl + CMP  (cytosol)

25. phosphatidylglycerol phosphate phosphatase (n-C18:0) (rxn09106_c), EC 3.1.3.27
   H2O + Phosphatidylglycerophosphate dioctadecanoyl → Phosphate + H+ + Phosphatidylglycerol dioctadecanoyl  (cytosol)

26. thiazole phosphate synthesis (rxn09310_c)
   1-deoxy-D-xylulose5-phosphate + ATP + L-Tyrosine + L-Cysteine → 4-Hydroxy-benzylalcohol + L-Alanine + 4-Methyl-5--2-phosphoethyl-thiazole + H2O + CO2 + PPi + AMP + 2 H+  (cytosol)

27. Protein biosynthesis (protein_rxn)
   0.25 L-Proline + 0.5 L-Alanine + 0.25 L-Arginine + 0.5 L-Asparagine + 0.5 L-Aspartate + 0.05 L-Cysteine + 0.25 L-Glutamine + 0.5 L-Glutamate + 0.5 Glycine + 0.05 L-Histidine + 0.5 L-Isoleucine + 0.5 L-Leucine + 0.5 L-Lysine + 0.25 L-Methionine + 0.5 L-Phenylalanine + 0.5 L-Serine + 0.5 L-Threonine + 0.05 L-Tryptophan + 0.25 L-Tyrosine + 0.5 L-Valine + H2O + 20 ATP → Protein biosynthesis + 20 ADP + 20 Phosphate  (cytosol)

28. 4-hydroxy-benzyl-alcohol dehydrogenase (rxn12239_c)
   NAD + 4-Hydroxy-benzylalcohol → NADH + H+ + p-Hydroxybenzaldehyde  (cytosol)

29. myristoyl-glycerol-3-phosphate O-acyltransferase (rxn10203_c), EC 2.3.1.15
   Glycerol-3-phosphate + Myristoyl-CoA → CoA + 1-tetradecanoyl-sn-glycerol 3-phosphate  (cytosol)

30. myristoyl-1-acylglycerol-3-phosphate O-acyltransferase (rxn10212_c), EC 2.3.1.51
   Myristoyl-CoA + 1-tetradecanoyl-sn-glycerol 3-phosphate + H+ → 1,2-ditetradecanoyl-sn-glycerol 3-phosphate + CoA  (cytosol)

31. CDP-diacylglycerol synthetase (n-C14:0) (rxn08307_c), EC 2.7.7.41
   CTP + 1,2-ditetradecanoyl-sn-glycerol 3-phosphate → CDP-1,2-ditetradecanoylglycerol + PPi + H+  (cytosol)

32. Phosphatidylglycerol synthase (n-C14:0) (rxn09109_c), EC 2.7.8.5
   Glycerol-3-phosphate + CDP-1,2-ditetradecanoylglycerol → Phosphatidylglycerophosphate ditetradecanoyl + CMP  (cytosol)

33. Phosphatidate phosphatase (n-C14:0) (rxn09063_c), EC 3.1.3.4
   H2O + 1,2-ditetradecanoyl-sn-glycerol 3-phosphate → 1,2-Diacyl-sn-glycerol ditetradecanoyl + Phosphate + H+  (cytosol)

34. myristoyl-UDP-glucosyltransferase (monoglucosyl) (rxn10281_c)
   UDP-glucose + 1,2-Diacyl-sn-glycerol ditetradecanoyl → UDP + Monoglucosyl-1,2 dimyristoylglycerol  (cytosol)

35. myristoyl-UDP-glucosyltransferase (diglucosyl) (rxn10272_c)
   UDP-glucose + Monoglucosyl-1,2 dimyristoylglycerol → UDP + Diglucosyl-1,2 dimyristoylglycerol  (cytosol)

36. FA_Synth (rxn30666_c)
   H2O + 7 ATP + 14 NADPH + 8 Acetyl-CoA + 6 H+ → 14 NADP + 7 ADP + 7 Phosphate + 8 CoA + Palmitate  (cytosol)

37. Cofactor Pool (cofactor_rxn)
   0.005 BIOT + 0.005 PAN + 0.005 Pyridoxol + 0.005 Mg + 0.005 Na+ + 0.005 Fe2+ + 0.005 K+ + 0.005 Cl- + 0.005 Folate + 0.005 Nicotinamide + 0.005 ABEE + 0.005 Riboflavin + 0.005 Thiamin + 0.005 Co2+ + 0.005 Mn2+ + 0.005 Ca2+ + 0.005 Acetyl-CoA + 0.0005 CoA + 0.0005 FAD + 0.005 NAD + 0.005 NADH + 0.005 NADP + 0.005 NADPH + 0.005 ATP + 0.005 ADP + 0.5 Phosphate + 0.005 PPi + 0.005 GTP + 0.005 GDP → Cofactor Pool  (cytosol)

38. rxn41952_c
   Allysine + NADP + PPi + AMP → L-2-Aminoadipate + ATP + NADPH  (cytosol)

39. rxn11546 (rxn11546_c)
   Glycine → HCN + CO2 + 4 H+  (cytosol)

40. Amp:Thymidine 5'-Phosphotransferase (rxn01147_c), EC 2.7.1.114
   AMP + Thymidine → Adenosine + dTMP  (cytosol)

41. rxn00574 (rxn00574_c)
   Nitrite + H2O → Nitrate + 3 H+  (cytosol)

42. 4-amino-2-methyl-5-phosphomethylpyrimidine synthetase (rxn10095_c)
   AIR + H2O → 4-Amino-5-phosphomethyl-2-methylpyrimidine + 2 Formate + 4 H+  (cytosol)

43. aldehyde dehydrogenase (glyoxylate, NAD) (rxn05734_c)
   H2O + NAD + Glyoxalate → Oxalate + NADH + 2 H+  (cytosol)

44. NAD kinase (dGTP) (rxn10058_c), EC 2.7.1.23
   NAD + dGTP → NADP + H+ + dGDP  (cytosol)

45. Deoxycytidine kinase (rxn38867_c), EC 2.7.1.74
   dGTP + Deoxycytidine → ADP + H+ + dCMP  (cytosol)

46. 4-Hydroxybenzoate 3-Monooxygenase [Nad(P)H] (rxn17079_c), EC 1.14.13.33
   O2 + H+ + 4-Hydroxybenzoate + NADH-P-OR-NOP → H2O + Protocatechuate + NAD(P)+  (cytosol)

47. Hydrogen selenide:NADP+ oxidoreductase (rxn06418_c), EC 1.8.1.2
   3 H2O + 3 NADPH + Selenide → 3 NADP + 10 H+ + Selenite  (cytosol)

48. Hydrogen Sulfide Nadp Oxidoreductase (rxn31408_c)
   3 H2O + NADP + H2S → NADPH + 5 H+ + Sulfite  (cytosol)

49. DNA replication (dna_rxn)
   dATP + 0.5 dCTP + TTP + 0.5 dGTP + 4 ATP + H2O → DNA replication + 4 ADP + 4 Phosphate + PPi  (cytosol)

50. rxn01267 (rxn01267_c)
   CO2 + Niacin → Quinolinate + H+  (cytosol)

51. RXN-9771 (rxn25829_c)
   Iminoaspartate + H2O → NH3 + Oxaloacetate  (cytosol)

52. Lumped reaction for synthesis of pime (rxn10008_c)
   2 H2O + Pyruvate + Oxaloacetate + H+ → Pimelate + 3 O2  (cytosol)

53. Sulfite Oxidase (rxn34006_c), EC 1.8.3.1
   Sulfate + H+ → 0.5 O2 + Sulfite  (cytosol)

54. Oxidative Phosphorylation (rxn33680_c)
   NADH + 0.5 O2 + ADP + Phosphate + 2 H+ → 2 H2O + ATP + NAD  (cytosol)

Genes: cad:Curi_c25190, nio:NITINOP_1277, thal:A1OE_1320, noa:BKM31_10935, dat:HRM2_10850, mhom:MLBD4_03060, dal:Dalk_2742, pbut:DTO10_18925, mhom:MLBD4_03065, vei:Veis_0353, lagg:B0E33_10030, baml:BAM5036_0756, mpar:F7D14_00645, rhj:HZY79_12550, mhom:MLBD4_02150, mhom:MLBD4_01980, mhom:MLBD4_00690